One subsystem of Path2Models BMID000000142245, a genome-scale metabolic model of Chlamydia trachomatis IU824: 1 reaction and 1 gene.
The model assigns no subsystems; reactions are grouped by the KEGG pathway of their KEGG reaction, so a group may be only a fragment of its pathway. Arrows are two-way because the pipeline did not curate directions.

- H2O + 3-phenylphenol + NADP(+) <-> H(+) + dioxygen + NADPH + toluene in the intracellular. Toluene,NADPH:oxogen oxidoreductase (3-hydroxylating) (EC 1.14.13.-), encoded by BN197_6041.

Subsystem: Toluene degradation